Pathway: Metabolic pathways - Pseudoduganella flava (part 5 of 9)
KEGG pathway mfla01100
Organism: Pseudoduganella flava (Prokaryotes > Bacteria > Betaproteobacteria > Pseudoduganella)
The steps and any description are KEGG's general ones. This genome's genes are matched to them by orthology.

## KDO2-lipid A biosynthesis, Raetz pathway, LpxL-LpxM type (module M00060, partly present)
1. UDP-N-acetyl-alpha-D-glucosamine <=> UDP-3-O-(3-hydroxytetradecanoyl)-N-acetylglucosamine. (3R)-3-Hydroxytetradecanoyl-[acyl-carrier protein] + UDP-N-acetyl-alpha-D-glucosamine <=> Acyl-carrier protein + UDP-3-O-(3-hydroxytetradecanoyl)-N-acetylglucosamine (R04567, EC 2.3.1.129). Catalysed by UDP-N-acetylglucosamine acyltransferase: lpxA (GO485_04195).
2. UDP-3-O-(3-hydroxytetradecanoyl)-N-acetylglucosamine <=> UDP-3-O-(3-hydroxytetradecanoyl)-D-glucosamine. UDP-3-O-(3-hydroxytetradecanoyl)-N-acetylglucosamine + H2O <=> UDP-3-O-(3-hydroxytetradecanoyl)-D-glucosamine + Acetate (R04587, EC 3.5.1.108). Catalysed by UDP-3-O-[3-hydroxymyristoyl] N-acetylglucosamine deacetylase: GO485_21060.
3. UDP-3-O-(3-hydroxytetradecanoyl)-D-glucosamine <=> UDP-2,3-bis(3-hydroxytetradecanoyl)glucosamine. UDP-3-O-(3-hydroxytetradecanoyl)-D-glucosamine + (3R)-3-Hydroxytetradecanoyl-[acyl-carrier protein] <=> UDP-2,3-bis(3-hydroxytetradecanoyl)glucosamine + Acyl-carrier protein (R04550, EC 2.3.1.191). Catalysed by UDP-3-O-[3-hydroxymyristoyl] glucosamine N-acyltransferase: lpxD (GO485_04205).
4. UDP-2,3-bis(3-hydroxytetradecanoyl)glucosamine <=> Lipid X. UDP-2,3-bis(3-hydroxytetradecanoyl)glucosamine + H2O <=> UMP + Lipid X (R04549, EC 3.6.1.54). Catalysed by UDP-2,3-diacylglucosamine hydrolase: GO485_26870.
5. UDP-2,3-bis(3-hydroxytetradecanoyl)glucosamine + Lipid X <=> Lipid A disaccharide. UDP-2,3-bis(3-hydroxytetradecanoyl)glucosamine + Lipid X <=> UDP + Lipid A disaccharide (R04606, EC 2.4.1.182). Catalysed by lipid-A-disaccharide synthase: lpxB (GO485_04190).
6. Lipid A disaccharide <=> 2,3,2'3'-Tetrakis(3-hydroxytetradecanoyl)-D-glucosaminyl-1,6-beta-D-glucosamine 1,4'-bisphosphate. ATP + Lipid A disaccharide <=> ADP + 2,3,2'3'-Tetrakis(3-hydroxytetradecanoyl)-D-glucosaminyl-1,6-beta-D-glucosamine 1,4'-bisphosphate (R04657, EC 2.7.1.130). Catalysed by tetraacyldisaccharide 4'-kinase: GO485_23665.
7. 2,3,2'3'-Tetrakis(3-hydroxytetradecanoyl)-D-glucosaminyl-1,6-beta-D-glucosamine 1,4'-bisphosphate <=> 3-Deoxy-D-manno-octulosonyl-lipid IV(A). Reaction R04658. No gene is listed for this step.
8. 3-Deoxy-D-manno-octulosonyl-lipid IV(A) <=> KDO2-lipid IVA. Reaction R05074. No gene is listed for this step.
9. KDO2-lipid IVA <=> Lauroyl-KDO2-lipid IV(A). Dodecanoyl-[acyl-carrier protein] + KDO2-lipid IVA <=> Lauroyl-KDO2-lipid IV(A) + Acyl-carrier protein (R05146, EC 2.3.1.241). Catalysed by Kdo2-lipid IVA lauroyltransferase/acyltransferase: GO485_17635, GO485_17640.
10. Lauroyl-KDO2-lipid IV(A) <=> KDO2-lipid A. Reaction R05075. No gene is listed for this step.

## Cobalamin biosynthesis, aerobic, uroporphyrinogen III => precorrin 2 => cobyrinate a,c-diamide (module M00925, partly present)
1. Uroporphyrinogen III <=> Precorrin 2. Reaction R03194 (cobA, GO485_25540), as in step 1 of module M00924.
2. Precorrin 2 <=> Precorrin 3A. S-Adenosyl-L-methionine + Precorrin 2 <=> S-Adenosyl-L-homocysteine + Precorrin 3A + H+ (R03948, EC 2.1.1.130). Catalysed by precorrin-2/cobalt-factor-2 C20-methyltransferase: cobI.
3. Precorrin 3A <=> Precorrin 3B. Reaction R05217. No gene is listed for this step.
4. Precorrin 3B <=> Precorrin 4. S-Adenosyl-L-methionine + Precorrin 3B <=> S-Adenosyl-L-homocysteine + Precorrin 4 (R05180, EC 2.1.1.131). Catalysed by precorrin-3B C17-methyltransferase / cobalt-factor III methyltransferase: cobJ.
5. Precorrin 4 <=> Precorrin 5. S-Adenosyl-L-methionine + Precorrin 4 <=> S-Adenosyl-L-homocysteine + Precorrin 5 (R05181, EC 2.1.1.133). Catalysed by precorrin-4/cobalt-precorrin-4 C11-methyltransferase: cobM.
6. Precorrin 5 <=> Precorrin 6X. Reaction R05219. No gene is listed for this step.
7. Precorrin 6X <=> Precorrin 6Y. Reaction R05150. No gene is listed for this step.
8. Precorrin 6Y <=> Precorrin 8X. 2 S-Adenosyl-L-methionine + Precorrin 6Y <=> 2 S-Adenosyl-L-homocysteine + Precorrin 8X + CO2 (R05149, EC 2.1.1.132). Catalysed by precorrin-6B C5,15-methyltransferase / cobalt-precorrin-6B C5,C15-methyltransferase: cbiE.
9. Precorrin 8X <=> Hydrogenobyrinate (R05177, EC 5.4.99.61). Catalysed by precorrin-8X/cobalt-precorrin-8 methylmutase: GO485_03335.
10. Hydrogenobyrinate <=> Hydrogenobyrinate a,c diamide. Hydrogenobyrinate + 2 L-Glutamine + 2 ATP + 2 H2O <=> Hydrogenobyrinate a,c diamide + 2 Orthophosphate + 2 L-Glutamate + 2 ADP (R05224, EC 6.3.5.9). Catalysed by cobyrinic acid a,c-diamide synthase: GO485_19835.
11. Hydrogenobyrinate a,c diamide <=> Cob(II)yrinate a,c diamide. Reaction R05227. No gene is listed for this step.

## De novo pyrimidine biosynthesis, glutamine (+ PRPP) => UMP (module M00051, partly present)
1. L-Glutamine <=> Carbamoyl phosphate. 2 ATP + L-Glutamine + HCO3- + H2O <=> 2 ADP + Orthophosphate + L-Glutamate + Carbamoyl phosphate (R00575, EC 6.3.5.5). Catalysed by carbamoyl-phosphate synthase large subunit: carB (GO485_26650); carbamoyl-phosphate synthase small subunit: carA (GO485_26645).
2. Carbamoyl phosphate <=> N-Carbamoyl-L-aspartate. Carbamoyl phosphate + L-Aspartate <=> Orthophosphate + N-Carbamoyl-L-aspartate (R01397, EC 2.1.3.2). Catalysed by aspartate carbamoyltransferase catalytic subunit: GO485_11810.
3. N-Carbamoyl-L-aspartate <=> (S)-Dihydroorotate. (S)-Dihydroorotate + H2O <=> N-Carbamoyl-L-aspartate (R01993, EC 3.5.2.3). Catalysed by dihydroorotase: GO485_11805, pyrC (GO485_14195).
4. (S)-Dihydroorotate <=> Orotate. (S)-Dihydroorotate + Quinone <=> Orotate + Hydroquinone (R01868, EC 1.3.5.2). Catalysed by dihydroorotate dehydrogenase: GO485_09810.
5. Orotate + 5-Phospho-alpha-D-ribose 1-diphosphate <=> Orotidine 5'-phosphate. Orotidine 5'-phosphate + Diphosphate <=> Orotate + 5-Phospho-alpha-D-ribose 1-diphosphate (R01870, EC 2.4.2.10). Catalysed by orotate phosphoribosyltransferase: pyrE (GO485_20010).
6. Orotidine 5'-phosphate <=> UMP. Orotidine 5'-phosphate <=> UMP + CO2 (R00965, EC 4.1.1.23). Catalysed by orotidine-5'-phosphate decarboxylase: pyrF (GO485_22715).

## Leucine degradation, leucine => acetoacetate + acetyl-CoA (module M00036, partly present)
1. L-Leucine <=> 4-Methyl-2-oxopentanoate. L-Leucine + 2-Oxoglutarate <=> 4-Methyl-2-oxopentanoate + L-Glutamate (R01090, EC 2.6.1.42). Catalysed by branched-chain amino acid aminotransferase: GO485_05695.
2. 4-Methyl-2-oxopentanoate + Enzyme N6-(lipoyl)lysine => [Dihydrolipoyllysine-residue (2-methylpropanoyl)transferase] S-(3-methylbutanoyl)dihydrolipoyllysine. Reaction R07601 then R07602. No gene is listed for this step.
3. [Dihydrolipoyllysine-residue (2-methylpropanoyl)transferase] S-(3-methylbutanoyl)dihydrolipoyllysine <=> 3-Methylbutanoyl-CoA + Enzyme N6-(dihydrolipoyl)lysine. Reaction R04097. No gene is listed for this step.
4. Enzyme N6-(dihydrolipoyl)lysine <=> Enzyme N6-(lipoyl)lysine. Reaction R07618 (lpdA, GO485_14985), as in step 6 of module M00009.
5. From the product of step 3: 3-Methylbutanoyl-CoA <=> 3-Methylcrotonyl-CoA. 3-Methylbutanoyl-CoA + FAD <=> 3-Methylcrotonyl-CoA + FADH2 (R04095, EC 1.3.8.4, 1.3.8.7). Catalysed by acyl-CoA dehydrogenase: GO485_26095; isovaleryl-CoA dehydrogenase: GO485_15245.
6. 3-Methylcrotonyl-CoA <=> 3-Methylglutaconyl-CoA. ATP + 3-Methylcrotonyl-CoA + HCO3- <=> ADP + Orthophosphate + 3-Methylglutaconyl-CoA (R04138, EC 6.4.1.4). Catalysed by 3-methylcrotonyl-CoA carboxylase alpha subunit: GO485_15430; 3-methylcrotonyl-CoA carboxylase beta subunit: GO485_15400.
7. 3-Methylglutaconyl-CoA <=> (S)-3-Hydroxy-3-methylglutaryl-CoA. (S)-3-Hydroxy-3-methylglutaryl-CoA <=> 3-Methylglutaconyl-CoA + H2O (R02085, EC 4.2.1.18). Catalysed by methylglutaconyl-CoA hydratase: GO485_15405.
8. (S)-3-Hydroxy-3-methylglutaryl-CoA <=> Acetoacetate. (S)-3-Hydroxy-3-methylglutaryl-CoA <=> Acetyl-CoA + Acetoacetate (R01360, EC 4.1.3.4). Catalysed by hydroxymethylglutaryl-CoA lyase: GO485_15440.

## Thiamine biosynthesis, prokaryotes, AIR (+ DXP/tyrosine) => TMP/TPP (module M00127, partly present)
1. Sulfur-carrier protein <=> Adenylyl-[sulfur-carrier protein]. Reaction R07459. No gene is listed for this step.
2. Adenylyl-[sulfur-carrier protein] <=> Thiocarboxy-[sulfur-carrier protein]. Reaction R07461. No gene is listed for this step.
3. New starting compound: L-Tyrosine <=> Iminoglycine. Reaction R10246. No gene is listed for this step.
4. 1-Deoxy-D-xylulose 5-phosphate + Iminoglycine + Thiocarboxy-[sulfur-carrier protein] <=> 2-[(2R,5Z)-2-Carboxy-4-methylthiazol-5(2H)-ylidene]ethyl phosphate. 1-Deoxy-D-xylulose 5-phosphate + Iminoglycine + Thiocarboxy-[sulfur-carrier protein] <=> 2-[(2R,5Z)-2-Carboxy-4-methylthiazol-5(2H)-ylidene]ethyl phosphate + Sulfur-carrier protein + 2 H2O (R10247, EC 2.8.1.10). Catalysed by thiazole synthase: GO485_20450.
5. 2-[(2R,5Z)-2-Carboxy-4-methylthiazol-5(2H)-ylidene]ethyl phosphate <=> 2-(2-Carboxy-4-methylthiazol-5-yl)ethyl phosphate. Reaction R09977. No gene is listed for this step.
6. New starting compound: Aminoimidazole ribotide <=> 4-Amino-2-methyl-5-(phosphooxymethyl)pyrimidine. Aminoimidazole ribotide + S-Adenosyl-L-methionine <=> 4-Amino-2-methyl-5-(phosphooxymethyl)pyrimidine + 5'-Deoxyadenosine + L-Methionine + Formate + CO (R03472, EC 4.1.99.17). Catalysed by phosphomethylpyrimidine synthase: thiC (GO485_20440).
7. 4-Amino-2-methyl-5-(phosphooxymethyl)pyrimidine <=> 4-Amino-5-hydroxymethyl-2-methylpyrimidine diphosphate. ATP + 4-Amino-2-methyl-5-(phosphooxymethyl)pyrimidine <=> ADP + 4-Amino-5-hydroxymethyl-2-methylpyrimidine diphosphate (R04509, EC 2.7.4.7). Catalysed by hydroxymethylpyrimidine/phosphomethylpyrimidine kinase: GO485_11865, GO485_20455.
8. 4-Amino-5-hydroxymethyl-2-methylpyrimidine diphosphate + 2-(2-Carboxy-4-methylthiazol-5-yl)ethyl phosphate <=> Thiamin monophosphate. 4-Amino-5-hydroxymethyl-2-methylpyrimidine diphosphate + 2-(2-Carboxy-4-methylthiazol-5-yl)ethyl phosphate <=> Thiamin monophosphate + Diphosphate + CO2 (R10712, EC 2.5.1.3). Catalysed by thiamine-phosphate pyrophosphorylase: GO485_20460.
9. Thiamin monophosphate <=> Thiamin diphosphate. ATP + Thiamin monophosphate <=> ADP + Thiamin diphosphate (R00617, EC 2.7.4.16). Catalysed by thiamine-monophosphate kinase: thiL (GO485_12750).

## NAD biosynthesis, tryptophan => quinolinate => NAD (module M00912, partly present)
1. L-Tryptophan <=> L-Formylkynurenine. L-Tryptophan + Oxygen <=> L-Formylkynurenine (R00678, EC 1.13.11.11). Catalysed by tryptophan 2,3-dioxygenase: kynA (GO485_06530).
2. L-Formylkynurenine <=> L-Kynurenine. Reaction R01959. No gene is listed for this step.
3. L-Kynurenine <=> 3-Hydroxy-L-kynurenine. Reaction R01960. No gene is listed for this step.
4. 3-Hydroxy-L-kynurenine <=> 3-Hydroxyanthranilate. 3-Hydroxy-L-kynurenine + H2O <=> 3-Hydroxyanthranilate + L-Alanine (R02668, EC 3.7.1.3). Catalysed by kynureninase: kynU (GO485_06525).
5. 3-Hydroxyanthranilate <=> 2-Amino-3-carboxymuconate semialdehyde. Reaction R02665. No gene is listed for this step.
6. 2-Amino-3-carboxymuconate semialdehyde <=> Quinolinate. Quinolinate + H2O <=> 2-Amino-3-carboxymuconate semialdehyde (R04293). Non-enzymatic.
7. Quinolinate <=> Nicotinate D-ribonucleotide. Reaction R03348 (GO485_00660), as in step 3 of module M00115.
8. Nicotinate D-ribonucleotide <=> Deamino-NAD+. Reaction R03005 (nadD), as in step 4 of module M00115.
9. Deamino-NAD+ <=> NAD+. Reaction R00257 (GO485_25630), as in step 5 of module M00115.

## Ornithine biosynthesis, glutamate => ornithine (module M00028, partly present)
1. L-Glutamate <=> N-Acetyl-L-glutamate. Acetyl-CoA + L-Glutamate <=> CoA + N-Acetyl-L-glutamate (R00259, EC 2.3.1.1). Catalysed by glutamate N-acetyltransferase / amino-acid N-acetyltransferase: argJ (GO485_21085); amino-acid N-acetyltransferase: GO485_09075.
2. N-Acetyl-L-glutamate <=> N-Acetyl-L-glutamate 5-phosphate. ATP + N-Acetyl-L-glutamate <=> ADP + N-Acetyl-L-glutamate 5-phosphate (R02649, EC 2.7.2.8). Catalysed by acetylglutamate kinase: argB (GO485_16390).
3. N-Acetyl-L-glutamate 5-phosphate <=> N-Acetyl-L-glutamate 5-semialdehyde. N-Acetyl-L-glutamate 5-semialdehyde + Orthophosphate + NADP+ <=> N-Acetyl-L-glutamate 5-phosphate + NADPH + H+ (R03443, EC 1.2.1.38). Catalysed by N-acetyl-gamma-glutamyl-phosphate reductase: GO485_20305.
4. N-Acetyl-L-glutamate 5-semialdehyde <=> N-Acetylornithine. Reaction R02283. No gene is listed for this step.
5. N-Acetylornithine <=> L-Ornithine. N-Acetylornithine + L-Glutamate <=> L-Ornithine + N-Acetyl-L-glutamate (R02282, EC 2.3.1.35). Catalysed by glutamate N-acetyltransferase / amino-acid N-acetyltransferase: argJ.

## ADP-LDmanHep biosynthesis, sedoheptulose-7P => ADP-LDmanHep (module M00064, partly present)
1. Sedoheptulose 7-phosphate <=> D-glycero-beta-D-manno-Heptose 7-phosphate (R05645, EC 5.3.1.28). Catalysed by D-sedoheptulose 7-phosphate isomerase: GO485_15480.
2. D-glycero-beta-D-manno-Heptose 7-phosphate <=> D-glycero-beta-D-manno-Heptose 1,7-bisphosphate. ATP + D-glycero-beta-D-manno-Heptose 7-phosphate <=> ADP + D-glycero-beta-D-manno-Heptose 1,7-bisphosphate (R05646, EC 2.7.1.167). Catalysed by D-glycero-beta-D-manno-heptose-7-phosphate kinase: rfaE1 (GO485_23300).
3. D-glycero-beta-D-manno-Heptose 1,7-bisphosphate <=> D-glycero-beta-D-manno-Heptose 1-phosphate. D-glycero-beta-D-manno-Heptose 1,7-bisphosphate + H2O <=> D-glycero-beta-D-manno-Heptose 1-phosphate + Orthophosphate (R05647, EC 3.1.3.82). Catalysed by D-glycero-D-manno-heptose 1,7-bisphosphate phosphatase: gmhB (GO485_11730).
4. D-glycero-beta-D-manno-Heptose 1-phosphate <=> ADP-D-glycero-beta-D-manno-heptose. ATP + D-glycero-beta-D-manno-Heptose 1-phosphate <=> Diphosphate + ADP-D-glycero-beta-D-manno-heptose (R05644, EC 2.7.7.70). Catalysed by D-glycero-beta-D-manno-heptose 1-phosphate adenylyltransferase: rfaE2 (GO485_20660).
5. ADP-D-glycero-beta-D-manno-heptose <=> ADP-L-glycero-beta-D-manno-heptose. Reaction R05176. No gene is listed for this step.

## Pantothenate biosynthesis, valine/L-aspartate => pantothenate (module M00119, partly present)
1. L-Valine <=> 3-Methyl-2-oxobutanoic acid. Reaction R01214 (GO485_05695), as in step 5 of module M00019.
2. 3-Methyl-2-oxobutanoic acid <=> 2-Dehydropantoate. 5,10-Methylenetetrahydrofolate + 3-Methyl-2-oxobutanoic acid + H2O <=> Tetrahydrofolate + 2-Dehydropantoate (R01226, EC 2.1.2.11). Catalysed by 3-methyl-2-oxobutanoate hydroxymethyltransferase: panB (GO485_13075).
3. 2-Dehydropantoate <=> (R)-Pantoate. (R)-Pantoate + NADP+ <=> 2-Dehydropantoate + NADPH + H+ (R02472, EC 1.1.1.169). Catalysed by 2-dehydropantoate 2-reductase: GO485_18910, GO485_25495.
4. New starting compound: L-Aspartate <=> beta-Alanine. Reaction R00489. No gene is listed for this step.
5. (R)-Pantoate + beta-Alanine <=> Pantothenate. ATP + (R)-Pantoate + beta-Alanine <=> AMP + Diphosphate + Pantothenate (R02473, EC 6.3.2.1). Catalysed by pantoate--beta-alanine ligase: GO485_06435.

## Pyridoxal phosphate biosynthesis, erythrose-4P => pyridoxal-P (module M00124, partly present)
1. D-Erythrose 4-phosphate <=> 4-Phospho-D-erythronate. Reaction R01825. No gene is listed for this step.
2. 4-Phospho-D-erythronate <=> 2-Oxo-3-hydroxy-4-phosphobutanoate. Reaction R04210. No gene is listed for this step.
3. 2-Oxo-3-hydroxy-4-phosphobutanoate <=> O-Phospho-4-hydroxy-L-threonine. O-Phospho-4-hydroxy-L-threonine + 2-Oxoglutarate <=> 2-Oxo-3-hydroxy-4-phosphobutanoate + L-Glutamate (R05085, EC 2.6.1.52). Catalysed by phosphoserine aminotransferase: serC.
4. O-Phospho-4-hydroxy-L-threonine <=> 2-Amino-3-oxo-4-phosphonooxybutyrate. O-Phospho-4-hydroxy-L-threonine + NAD+ <=> 2-Amino-3-oxo-4-phosphonooxybutyrate + NADH + H+ (R05681, EC 1.1.1.262). Catalysed by 4-hydroxythreonine-4-phosphate dehydrogenase: pdxA (GO485_13610).
5. 2-Amino-3-oxo-4-phosphonooxybutyrate <=> 3-Amino-2-oxopropyl phosphate. 2-Amino-3-oxo-4-phosphonooxybutyrate <=> 3-Amino-2-oxopropyl phosphate + CO2 (R07406, EC 1.1.1.262). Catalysed by 4-hydroxythreonine-4-phosphate dehydrogenase: pdxA.
6. 3-Amino-2-oxopropyl phosphate <=> Pyridoxine phosphate. 3-Amino-2-oxopropyl phosphate + 1-Deoxy-D-xylulose 5-phosphate <=> Pyridoxine phosphate + Orthophosphate + 2 H2O (R05838, EC 2.6.99.2). Catalysed by pyridoxine 5-phosphate synthase: pdxJ (GO485_05985).
7. Pyridoxine phosphate <=> Pyridoxal phosphate. Reaction R00278. No gene is listed for this step.

## Semi-phosphorylative Entner-Doudoroff pathway, gluconate => glycerate-3P (module M00308, partly present)
1. D-Gluconic acid <=> 2-Dehydro-3-deoxy-D-gluconate. Reaction R01538. No gene is listed for this step.
2. 2-Dehydro-3-deoxy-D-gluconate <=> 2-Dehydro-3-deoxy-6-phospho-D-gluconate. ATP + 2-Dehydro-3-deoxy-D-gluconate <=> ADP + 2-Dehydro-3-deoxy-6-phospho-D-gluconate (R01541, EC 2.7.1.45). Catalysed by 2-dehydro-3-deoxygluconokinase: GO485_28720.
3. 2-Dehydro-3-deoxy-6-phospho-D-gluconate <=> D-Glyceraldehyde 3-phosphate + Pyruvate (R05605, EC 4.1.2.14). Catalysed by 2-dehydro-3-deoxyphosphogluconate aldolase / (4S)-4-hydroxy-2-oxoglutarate aldolase: eda (GO485_09175).
4. D-Glyceraldehyde 3-phosphate <=> 3-Phospho-D-glyceroyl phosphate. Reaction R01061 (gap), as in step 6 of module M00001.
5. 3-Phospho-D-glyceroyl phosphate <=> 3-Phospho-D-glycerate. Reaction R01512 (pgk), as in step 7 of module M00001.

## CDP-Abe biosynthesis, Glc-1P => CDP-Abe (module M01030, partly present)
1. D-Glucose 1-phosphate <=> CDP-glucose. CTP + D-Glucose 1-phosphate <=> Diphosphate + CDP-glucose (R00956, EC 2.7.7.33). Catalysed by glucose-1-phosphate cytidylyltransferase: rfbF (GO485_14690).
2. CDP-glucose <=> CDP-4-dehydro-6-deoxy-D-glucose. CDP-glucose <=> CDP-4-dehydro-6-deoxy-D-glucose + H2O (R02426, EC 4.2.1.45). Catalysed by CDP-glucose 4,6-dehydratase: rfbG (GO485_14685).
3. CDP-4-dehydro-6-deoxy-D-glucose <=> CDP-4-dehydro-3,6-dideoxy-D-glucose. CDP-4-dehydro-3,6-dideoxy-D-glucose + NAD+ + H2O <=> CDP-4-dehydro-6-deoxy-D-glucose + NADH + H+ (R03391, EC 1.17.1.1). Catalysed by CDP-4-dehydro-6-deoxyglucose reductase, E3: GO485_22750. Alternatively: CDP-4-dehydro-3,6-dideoxy-D-glucose + NADP+ + H2O <=> CDP-4-dehydro-6-deoxy-D-glucose + NADPH + H+ (R03392, EC 1.17.1.1). Catalysed by CDP-4-dehydro-6-deoxyglucose reductase, E3: GO485_22750.
4. CDP-4-dehydro-3,6-dideoxy-D-glucose <=> CDP-abequose. Reaction R08711. No gene is listed for this step.

## C10-C20 isoprenoid biosynthesis, bacteria (module M00364, partly present)
1. Dimethylallyl diphosphate + Isopentenyl diphosphate <=> Geranyl diphosphate. Dimethylallyl diphosphate + Isopentenyl diphosphate <=> Diphosphate + Geranyl diphosphate (R01658, EC 2.5.1.1). Catalysed by farnesyl diphosphate synthase: GO485_20555; geranylgeranyl diphosphate synthase, type II: GO485_19165.
2. Geranyl diphosphate + Isopentenyl diphosphate <=> trans,trans-Farnesyl diphosphate. Geranyl diphosphate + Isopentenyl diphosphate <=> Diphosphate + trans,trans-Farnesyl diphosphate (R02003, EC 2.5.1.10). Catalysed by farnesyl diphosphate synthase: GO485_20555; geranylgeranyl diphosphate synthase, type II: GO485_19165.
3. trans,trans-Farnesyl diphosphate + Isopentenyl diphosphate <=> Geranylgeranyl diphosphate. trans,trans-Farnesyl diphosphate + Isopentenyl diphosphate <=> Diphosphate + Geranylgeranyl diphosphate (R02061, EC 2.5.1.29). Catalysed by geranylgeranyl diphosphate synthase, type II: GO485_19165.

## Methionine degradation (module M00035, partly present)
1. L-Methionine <=> S-Adenosyl-L-methionine. Orthophosphate + Diphosphate + S-Adenosyl-L-methionine <=> ATP + L-Methionine + H2O (R00177, EC 2.5.1.6). Catalysed by S-adenosylmethionine synthetase: GO485_17645.
2. S-Adenosyl-L-methionine <=> S-Adenosyl-L-homocysteine. Reaction R04858. No gene is listed for this step.
3. S-Adenosyl-L-homocysteine <=> L-Homocysteine. S-Adenosyl-L-homocysteine + H2O <=> Adenosine + L-Homocysteine (R00192, EC 3.13.2.1). Catalysed by adenosylhomocysteinase: GO485_17650.
4. L-Serine + L-Homocysteine <=> L-Cystathionine. Reaction R01290 (GO485_11135, GO485_29310), as in step 1 of module M00338.

## Polyamine biosynthesis, arginine => agmatine => putrescine => spermidine (module M00133, partly present)
1. L-Arginine <=> Agmatine. L-Arginine <=> Agmatine + CO2 (R00566, EC 4.1.1.19). Catalysed by arginine decarboxylase: GO485_29900.
2. Agmatine <=> Putrescine. Reaction R01157. No gene is listed for this step.
3. New starting compound: S-Adenosyl-L-methionine <=> S-Adenosylmethioninamine. S-Adenosyl-L-methionine + H+ <=> S-Adenosylmethioninamine + CO2 (R00178, EC 4.1.1.50). Catalysed by S-adenosylmethionine decarboxylase: speD (GO485_16220).
4. S-Adenosylmethioninamine + Putrescine <=> Spermidine. S-Adenosylmethioninamine + Putrescine <=> 5'-Methylthioadenosine + Spermidine (R01920, EC 2.5.1.16). Catalysed by spermidine synthase: GO485_16240, GO485_26205.

## C1-unit interconversion, prokaryotes (module M00140, partly present)
1. Tetrahydrofolate <=> 5,10-Methylenetetrahydrofolate. Reaction R00945 (GO485_24725), as in step 6 of module M00532.
2. 5,10-Methylenetetrahydrofolate <=> 5,10-Methenyltetrahydrofolate. 5,10-Methylenetetrahydrofolate + NADP+ <=> 5,10-Methenyltetrahydrofolate + NADPH (R01220, EC 1.5.1.5). Catalysed by methylenetetrahydrofolate dehydrogenase (NADP+) / methenyltetrahydrofolate cyclohydrolase: folD (GO485_10290).
3. 5,10-Methenyltetrahydrofolate <=> 10-Formyltetrahydrofolate. 5,10-Methenyltetrahydrofolate + H2O <=> 10-Formyltetrahydrofolate + H+ (R01655, EC 3.5.4.9). Catalysed by methylenetetrahydrofolate dehydrogenase (NADP+) / methenyltetrahydrofolate cyclohydrolase: folD.
4. 10-Formyltetrahydrofolate <=> Tetrahydrofolate. Reaction R00943. No gene is listed for this step.

## Assimilatory sulfate reduction, sulfate => H2S (module M00176, partly present)
1. Sulfate <=> Adenylyl sulfate. ATP + Sulfate <=> Diphosphate + Adenylyl sulfate (R00529, EC 2.7.7.4). Catalysed by sulfate adenylyltransferase subunit 1: GO485_24185; sulfate adenylyltransferase subunit 2: cysD (GO485_24190).
2. Adenylyl sulfate <=> 3'-Phosphoadenylyl sulfate. Reaction R00509. No gene is listed for this step.
3. 3'-Phosphoadenylyl sulfate <=> Sulfite. Thioredoxin + 3'-Phosphoadenylyl sulfate <=> Thioredoxin disulfide + Sulfite + Adenosine 3',5'-bisphosphate (R02021, EC 1.8.4.8). Catalysed by phosphoadenosine phosphosulfate reductase: GO485_24195.
4. Sulfite <=> Hydrogen sulfide. Hydrogen sulfide + 3 NADP+ + 3 H2O <=> Sulfite + 3 NADPH + 3 H+ (R00858, EC 1.8.1.2). Catalysed by sulfite reductase (NADPH) flavoprotein alpha-component: GO485_02555, GO485_08670; sulfite reductase (NADPH) hemoprotein beta-component: GO485_24205.

## Isoleucine biosynthesis, pyruvate => 2-oxobutanoate (module M00535, partly present)
1. Pyruvate <=> (R)-2-Methylmalate. Reaction R07399. No gene is listed for this step.
2. (R)-2-Methylmalate <=> 2-Methylmaleate. (R)-2-Methylmalate <=> 2-Methylmaleate + H2O (R03896, EC 4.2.1.35). Catalysed by 3-isopropylmalate/(R)-2-methylmalate dehydratase large subunit: leuC; 3-isopropylmalate/(R)-2-methylmalate dehydratase small subunit: leuD.
3. 2-Methylmaleate <=> D-erythro-3-Methylmalate. 2-Methylmaleate + H2O <=> D-erythro-3-Methylmalate (R03898, EC 4.2.1.35). Catalysed by 3-isopropylmalate/(R)-2-methylmalate dehydratase large subunit: leuC; 3-isopropylmalate/(R)-2-methylmalate dehydratase small subunit: leuD.
4. D-erythro-3-Methylmalate <=> 2-Oxobutanoate. 2-Oxobutanoate + CO2 + NADH + H+ <=> D-erythro-3-Methylmalate + NAD+ (R00994, EC 1.1.1.85). Catalysed by 3-isopropylmalate dehydrogenase: leuB.

## Thiamine salvage pathway, HMP/HET => TMP (module M00899, partly present)
1. 5-(2-Hydroxyethyl)-4-methylthiazole <=> 4-Methyl-5-(2-phosphooxyethyl)thiazole. Reaction R04448. No gene is listed for this step.
2. New starting compound: 4-Amino-5-hydroxymethyl-2-methylpyrimidine <=> 4-Amino-2-methyl-5-(phosphooxymethyl)pyrimidine. ATP + 4-Amino-5-hydroxymethyl-2-methylpyrimidine <=> ADP + 4-Amino-2-methyl-5-(phosphooxymethyl)pyrimidine (R03471, EC 2.7.1.49). Catalysed by hydroxymethylpyrimidine/phosphomethylpyrimidine kinase: GO485_11865, GO485_20455.
3. 4-Amino-2-methyl-5-(phosphooxymethyl)pyrimidine <=> 4-Amino-5-hydroxymethyl-2-methylpyrimidine diphosphate. Reaction R04509 (GO485_11865, GO485_20455), as in step 7 of module M00127.
4. 4-Amino-5-hydroxymethyl-2-methylpyrimidine diphosphate + 4-Methyl-5-(2-phosphooxyethyl)thiazole <=> Thiamin monophosphate. 4-Amino-5-hydroxymethyl-2-methylpyrimidine diphosphate + 4-Methyl-5-(2-phosphooxyethyl)thiazole <=> Diphosphate + Thiamin monophosphate (R03223, EC 2.5.1.3). Catalysed by thiamine-phosphate pyrophosphorylase: GO485_20460.

## Catecholamine biosynthesis, tyrosine => dopamine => noradrenaline => adrenaline (module M00042, partly present)
1. L-Tyrosine <=> 3,4-Dihydroxy-L-phenylalanine. L-Tyrosine + Oxygen <=> 3,4-Dihydroxy-L-phenylalanine + H2O (R00731, EC 1.14.18.1). Catalysed by tyrosinase: GO485_00465.
2. 3,4-Dihydroxy-L-phenylalanine <=> Dopamine. 3,4-Dihydroxy-L-phenylalanine <=> Dopamine + CO2 (R02080, EC 4.1.1.28). Catalysed by aromatic-L-amino-acid/L-tryptophan decarboxylase: GO485_05670.
3. Dopamine <=> L-Noradrenaline. Reaction R02535. No gene is listed for this step.
4. L-Noradrenaline <=> L-Adrenaline. Reaction R02533. No gene is listed for this step.

## GDP-DDmanHep biosynthesis, sedoheptulose-7P => GDP-DDmanHep (module M01028, partly present)
1. Sedoheptulose 7-phosphate <=> D-glycero-alpha-D-manno-Heptose 7-phosphate (R09769, EC 5.3.1.28). Catalysed by D-sedoheptulose 7-phosphate isomerase: GO485_15480.
2. D-glycero-alpha-D-manno-Heptose 7-phosphate <=> D-glycero-alpha-D-manno-Heptose 1,7-bisphosphate. Reaction R09770. No gene is listed for this step.
3. D-glycero-alpha-D-manno-Heptose 1,7-bisphosphate <=> D-glycero-alpha-D-manno-Heptose 1-phosphate. D-glycero-alpha-D-manno-Heptose 1,7-bisphosphate + H2O <=> D-glycero-alpha-D-manno-Heptose 1-phosphate + Orthophosphate (R09771, EC 3.1.3.83). Catalysed by D-glycero-D-manno-heptose 1,7-bisphosphate phosphatase: gmhB.
4. D-glycero-alpha-D-manno-Heptose 1-phosphate <=> GDP-D-glycero-alpha-D-manno-heptose. Reaction R09772. No gene is listed for this step.

## Lutein biosynthesis, plants, lycopene => lutein (module M01040, partly present)
1. Lycopene <=> delta-Carotene. Reaction R06963. No gene is listed for this step.
2. delta-Carotene <=> alpha-Carotene (R06962, EC 5.5.1.19). Catalysed by lycopene beta-cyclase: crtY.
3. alpha-Carotene <=> Zeinoxanthin. alpha-Carotene + 2 Reduced ferredoxin + H+ + Oxygen <=> Zeinoxanthin + 2 Oxidized ferredoxin + H2O (R07530, EC 1.14.15.24). Catalysed by beta-carotene 3-hydroxylase: GO485_19140.
4. Zeinoxanthin <=> Lutein. Reaction R07531. No gene is listed for this step.

## Further reactions
* (25R)-3alpha,7alpha,12alpha-Trihydroxy-5beta-cholestan-26-oyl-CoA <=> (25S)-3alpha,7alpha,12alpha-Trihydroxy-5beta-cholestan-26-oyl-CoA (R08734, EC 5.1.99.4). Catalysed by alpha-methylacyl-CoA racemase: GO485_06805.
* (25R)-3alpha,7alpha-Dihydroxy-5beta-cholestanoyl-CoA <=> (25S)-3alpha,7alpha-Dihydroxy-5beta-cholestanoyl-CoA (R08739, EC 5.1.99.4). Catalysed by alpha-methylacyl-CoA racemase: GO485_06805.
* 3-Oxopropanoate <=> 3-Hydroxypropanoate. 3-Hydroxypropanoate + NADP+ <=> 3-Oxopropanoate + NADPH + H+ (R09289, EC 1.1.1.-). Catalysed by 3-hydroxy acid dehydrogenase / malonic semialdehyde reductase: GO485_24720.
* 3-Methylfumaryl-CoA <=> (3S)-Citramalyl-CoA. 3-Methylfumaryl-CoA + H2O <=> (3S)-Citramalyl-CoA (R09282, EC 4.2.1.153). Catalysed by 3-methylfumaryl-CoA hydratase: GO485_26100.
* 2-Hydroxymuconate <=> gamma-Oxalocrotonate (R03966, EC 5.3.2.6). Catalysed by 4-oxalocrotonate tautomerase: GO485_11655, GO485_20185.
* 2-Hydroxy-5-methyl-cis,cis-muconate <=> 2-Oxo-5-methyl-cis-muconate (R05389, EC 5.3.2.6). Catalysed by 4-oxalocrotonate tautomerase: GO485_11655, GO485_20185.
* 3-Oxo-OPC8-CoA <=> OPC6-CoA. OPC6-CoA + Acetyl-CoA <=> CoA + 3-Oxo-OPC8-CoA (R07891, EC 2.3.1.16). Catalysed by acetyl-CoA acyltransferase: GO485_18795.
* 3-Oxo-OPC6-CoA <=> OPC4-CoA. OPC4-CoA + Acetyl-CoA <=> CoA + 3-Oxo-OPC6-CoA (R07895, EC 2.3.1.16). Catalysed by acetyl-CoA acyltransferase: GO485_18795.
* 3-Oxo-OPC4-CoA <=> (+)-7-Isojasmonic acid CoA. (+)-7-Isojasmonic acid CoA + Acetyl-CoA <=> CoA + 3-Oxo-OPC4-CoA (R07899, EC 2.3.1.16). Catalysed by acetyl-CoA acyltransferase: GO485_18795.
* Acetoacetyl-CoA <=> (R)-3-Hydroxybutanoyl-CoA. (R)-3-Hydroxybutanoyl-CoA + NADP+ <=> Acetoacetyl-CoA + NADPH + H+ (R01977, EC 1.1.1.36). Catalysed by acetoacetyl-CoA reductase: phbB (GO485_02070), phbB (GO485_16705).
* (R)-3-Hydroxybutanoyl-CoA <=> Crotonoyl-CoA. (R)-3-Hydroxybutanoyl-CoA <=> Crotonoyl-CoA + H2O (R03027, EC 4.2.1.55). Catalysed by 3-hydroxybutyryl-CoA dehydratase: GO485_05505.
* 2-Oxoglutarate <=> L-Glutamate. L-Glutamate + NADP+ + H2O <=> 2-Oxoglutarate + Ammonia + NADPH + H+ (R00248, EC 1.4.1.13, 1.4.1.3). Catalysed by glutamate dehydrogenase (NAD(P)+): GO485_26395; glutamate synthase (NADPH) large chain: GO485_15175; glutamate synthase (NADPH) small chain: gltD (GO485_15170).
* D-Erythrose 4-phosphate + Glycerone phosphate <=> Sedoheptulose 1,7-bisphosphate. Sedoheptulose 1,7-bisphosphate <=> Glycerone phosphate + D-Erythrose 4-phosphate (R01829, EC 4.1.2.13). Catalysed by fructose-bisphosphate aldolase, class II: GO485_12885.
* 5'-Methylthioadenosine <=> 5-Methylthio-D-ribose. 5'-Methylthioadenosine + H2O <=> Adenine + 5-Methylthio-D-ribose (R01401, EC 3.2.2.9). Catalysed by adenosylhomocysteine nucleosidase: GO485_16070.
* 5'-Methylthioadenosine <=> S-Methyl-5-thio-D-ribose 1-phosphate. 5'-Methylthioadenosine + Orthophosphate <=> Adenine + S-Methyl-5-thio-D-ribose 1-phosphate (R01402, EC 2.4.2.28). Catalysed by purine-nucleoside/S-methyl-5'-thioadenosine phosphorylase / adenosine deaminase: pgeF.
* 4-Methylthio-2-oxobutanoic acid <=> L-Methionine. 4-Methylthio-2-oxobutanoic acid + L-Glutamate <=> L-Methionine + 2-Oxoglutarate (R07396, EC 2.6.1.57). Catalysed by aromatic-amino-acid transaminase: GO485_07690.
* trans-Anhydromevalonate 5-phosphate <=> Isopentenyl phosphate. trans-Anhydromevalonate 5-phosphate <=> Isopentenyl phosphate + CO2 (R12895, EC 4.1.1.126). Catalysed by flavin prenyltransferase: GO485_15225.
* 5-Oxopentanoate <=> Glutarate. 5-Oxopentanoate + NAD+ + H2O <=> Glutarate + NADH + H+ (R02401, EC 1.2.1.20). Catalysed by succinate-semialdehyde dehydrogenase / glutarate-semialdehyde dehydrogenase: gabD (GO485_16330).
* Glutarate <=> Glutaryl-CoA. Glutarate + Succinyl-CoA <=> Glutaryl-CoA + Succinate (R13035, EC 2.8.3.-). Catalysed by glutaryl-CoA transferase: GO485_22830.
* Glutaryl-CoA <=> Crotonoyl-CoA. Glutaryl-CoA + Electron-transferring flavoprotein <=> Crotonoyl-CoA + Reduced electron-transferring flavoprotein + CO2 (R02488, EC 1.3.8.6). Catalysed by glutaryl-CoA dehydrogenase: GO485_12845.
